Path2Models BMID000000141014: Novobiocin biosynthesis
Organism: Enterobacter asburiae (strain LF7a)
2 reactions and 4 genes.
The model assigns no subsystems; reactions are grouped by the KEGG pathway of their KEGG reaction, so a group may be only a fragment of its pathway. Arrows are two-way because the pipeline did not curate directions.

- 2-oxoglutarate + L-tyrosine zwitterion <=> 3-(4-hydroxyphenyl)pyruvate + L-glutamate in the intracellular. L-tyrosine:2-oxoglutarate aminotransferase (EC 2.6.1.1, 2.6.1.5, 2.6.1.57, 2.6.1.9), encoded by Entas_1435 or Entas_2788 or Entas_0293.
- prephenate + NAD(+) <=> NADH(2-) + CO(2) + 3-(4-hydroxyphenyl)pyruvate in the intracellular. Prephenate:NAD+ oxidoreductase(decarboxylating) (EC 1.3.1.12, 1.3.1.43, 1.3.1.52), encoded by Entas_3310.

Genes: Entas_1435, Entas_2788, Entas_0293, Entas_3310